One subsystem of AGORA2 Escherichia coli H252, a genome-scale metabolic model of Escherichia coli H252, version 2.01: 570 reactions and 113 genes.

1. Demand for ATP, Cytosolic
   ATP + H2O -> ADP + H+ + phosphate  (cytosol)

2. DNA replication
   -> DNA replication  (cytosol)
   Genes: unknown gene and ERKG_RS21680 and ERKG_RS03845 and (WP_000290818.1 or ERKG_RS08355 or ERKG_RS01635) and unknown gene and (WP_001298010.1 or ERKG_RS05895) and ERKG_RS04470 and ERKG_RS11425 and ERKG_RS14165 and (ERKG_RS14435 or WP_000918851.1) and ERKG_RS05885 and unknown gene and ERKG_RS14245 and (ERKG_RS02220 or WP_001304419.1) and ERKG_RS21010 and unknown gene and (ERKG_RS05880 or WP_000059111.1) and ERKG_RS03365 and unknown gene and ERKG_RS23960 and unknown gene and (ERKG_RS15940 or WP_001281253.1) and unknown gene

3. Protein biosynthesis
   -> Protein biosynthesis  (cytosol)
   Genes: ERKG_RS18685 and ERKG_RS21690 and (ERKG_RS20210 or ERKG_RS03840) and ERKG_RS21285 and ERKG_RS23240 and ERKG_RS05875 and unknown gene and ERKG_RS07705 and ERKG_RS17975 and ERKG_RS06570 and ERKG_RS12110 and ERKG_RS10635 and unknown genes and ERKG_RS19060 and ERKG_RS15145 and ERKG_RS07940 and ERKG_RS09445 and ERKG_RS11575 and ERKG_RS01205 and ERKG_RS01195 and (ERKG_RS07975 or WP_000004421.1) and ERKG_RS16490 and ERKG_RS02975 and ERKG_RS09720 and ERKG_RS07920 and ERKG_RS11350 and ERKG_RS07710 and ERKG_RS07895 and ERKG_RS07930 and unknown gene and ERKG_RS07890 and ERKG_RS07925 and ERKG_RS18675 and ERKG_RS07830 and ERKG_RS07850 and (ERKG_RS13115 or ERKG_RS08740) and ERKG_RS09430 and ERKG_RS06575 and ERKG_RS07885 and ERKG_RS18670 and ERKG_RS07815 and ERKG_RS07825 and ERKG_RS07835 and ERKG_RS07820 and ERKG_RS06220 and ERKG_RS14965 and ERKG_RS18680 and ERKG_RS07810 and (ERKG_RS20205 or ERKG_RS07915) and ERKG_RS15140 and ERKG_RS14430 and ERKG_RS07860 and ERKG_RS04405 and ERKG_RS14960 and ERKG_RS07840 and ERKG_RS07870 and ERKG_RS07865 and ERKG_RS17925 and ERKG_RS23065 and ERKG_RS06215 and ERKG_RS14865 and ERKG_RS09440 and ERKG_RS07855 and ERKG_RS07805 and ERKG_RS23910 and ERKG_RS11445 and ERKG_RS11590 and ERKG_RS01200 and ERKG_RS07905 and ERKG_RS07875 and ERKG_RS07900 and ERKG_RS07880 and ERKG_RS07520 and ERKG_RS18690 and ERKG_RS10645 and ERKG_RS07845

4. RNA transcription
   -> RNA transcription  (cytosol)
   Genes: unknown gene and ERKG_RS02740 and unknown genes and ERKG_RS01215 and (ERKG_RS14885 or WP_001031057.1) and (WP_000239730.1 or ERKG_RS05870) and ERKG_RS11580 and ERKG_RS15495 and ERKG_RS14385 and ERKG_RS07935 and ERKG_RS01210 and (ERKG_RS14440 or WP_000437380.1)

Boundary reactions, cytosol, leaves the system: 4-Hydroxy-benzyl alcohol; 5-deoxyribose; 5-Methylthio-D-ribose; S-Adenosyl-4-methylthio-2-oxobutanoate; glycolaldehyde; Hydroquinone; Sodium; Biotin; 5-Deoxyadenosine; glycine betaine; KDO(2)-lipid IV(A) with laurate; [ThiS protein].

Boundary reactions, cytosol, both ways: 4,5-dihydroxy-2,3-pentanedione; Produced biomass; 5,6-Dimethylbenzimidazole; Sulfur; Thiocarboxy-[ThiS protein].

Boundary reactions, extracellular space, both ways: 1,5-Diaminopentane; 1-hydroxy S-ibuprofen; 1-hydroxy S-ibuprofen-glucuronide; 1-OH-midazolam-glucuronide; 1-OH-midazolam; 2-Dehydro-3-deoxy-D-gluconate; 2-Demethylmenaquinone 8; 2-hydroxy-atorvastatin-acid / ortho-hydroxy-atorvastatin acid; 2-hydroxy-atorvastatin-acyl-glucuronide; 2-hydroxy-atorvastatin-lactone / ortho-hydroxy-atorvastatin lactone; 2-hydroxy-atorvastatin-lactone-glucuronide; 2-hydroxy-S-ibuprofen; 2-hydroxy S-ibuprofen-glucuronide; 2-Oxobutanoate; 2-Hydroxycarbamazepine; 2-Hydroxy Carbamazepine Glucuronide; 2-Hydroxymetronidazole; 2-Hydroxymetronidazole Glucuronide; 3-hydroxy S-ibuprofen; 3-hydroxy S-ibuprofen-glucuronide; 3-methoxy-acetaminophen; 3-Hydroxycarbamazepine; 3-Hydroxy Carbamazepine Glucuronide; 3-Hydroxydesloratadine; 3-Hydroxydesloratadine Glucuronide; 3-Hydroxy N-Desethylamiodarone (3-Hydroxy_MDEA) (M8); 3-Hydroxy N-Desethylamiodarone Glucuronide (3-Hydroxy_MDEA_Glc) (M15); 3-Hydroxymorphinan; 3-Hydroxymorphinan O-Glucuronide; 4-Aminobutanoate; 4-Aminobenzoate; 4-Dehydroxytempol; 4-Dehydroxytempol 1-O-Glucuronide; 4-OH-midazolam-glucuronide; 4-Hydroxydiclofenac; 4-Hydroxydiclofenac Glucuronide; 4-Hydroxybenzyl Ketoprofen; 4-Hydroxybenzyl Ketoprofen Glucuronide; 4-Hydroxy Levamisole (M1); 4-Hydroxy Levamisole Glucuronide; 4-Hydroxymethamphetamine; 4-Hydroxymethamphetamine Glucuronide; 4-Hydroxypropanolol; 4-Hydroxypropranolol Glucuronide; 4-Hydroxytriazolam; 4-Hydroxy Triazolam Glucuronide; 4-Hydroxyvoriconazole; 4-Hydroxyvoriconazole Glucuronide; 4-OH-midazolam; 5-Aminosalicylic Acid (Mesalamine); 5-Fluorouracil; 5-Methyltetrahydrofolate; 5-Hydroxy-Sulfapyridine; 5-Hydroxy-Sulfapyridine-O-Glucuronide; 5-hydroxy-fluvastatin; 5-hydroxy-fluvastatin-glucuronide; 6-beta-OH-gliclazide; 6-beta-OH-gliclazide-glucuronide; 6-hydroxy-fluvastatin; 6-hydroxy-fluvastatin-glucuronide; 7-beta-OH-gliclazide; 7-beta-OH-gliclazide-glucuronide; 7-Dehydrochenodeoxycholate; 3alpha,12alpha-Dihydroxy-7-oxo-5beta-cholanate; 7-hydroxy-Efavirenz; 7-hydroxy-Efavirenz Glucuronide; 8,14-Dihydroxyefavirenz; 8,14-Dihydroxyefavirenz Glucuronide; 8-hydroxy-Efavirenz; 8-hydroxy-Efavirenz Glucuronide; chenodeoxycholate; L-cysteate(1-); N-Hydroxylated Phenacetin; N-Hydroxylated Phenacetin Glucuronide; R-6-Hydroxywarfarin; R-6-Hydroxywarfarin Glucuronate; R-7-Hydroxywarfarin; R-7-Hydroxy Warfarin Glucuronate; R-8-Hydroxywarfarin; R-8-Hydroxywarfarin Glucuronate; S-4-Hydroxywarfarin; S-4-Hydroxywarfarin Glucuronate; S-6-Hydroxywarfarin; S-6-Hydroxywarfarin Glucuronate; Acetate; N-Acetyl-5-Aminosalicylic Acid; Acetyl 4-Aminobenzoylglycine; Acetyl 4-Aminobenzoylglycine Glucuronide; Acetoacetate; Acetaldehyde; N-acetyl-D-glucosamine; N-Acetylisoniazid; acetaminophen/ paracetamol; Acetaminophen Glucuronide; Acetaminophen glucuronide; Adenosine; Adenosylcobalamin; 2-Oxoglutarate; D-alanine; L-alanine; L-alanyl-L-aspartate; L-alanyl-L-glutamine; L-alanyl-L-glutamate; L-alanylglycine; L-alanyl-L-histidine; L-alanyl-L-leucine; L-alanyl-L-threonine; Allantoin; 4-Hydroxyalprazolam; 4-Hydroxyalprazolam Glucuronide; Alpha-Hydroxyalprazolam; Alpha-Hydroxyalprazolam Glucuronide; Desmethylalfentanil (AM14); Desmethylalfentanil Glucuronide (AM14 Glucuronide); AM1c (cyclosporine); AM1c-glucuronide (cyclosporine); N-(4-Hydroxyphenyl)Propanamide (AM5); N-(4-Hydroxyphenyl)Propanamide Glucuronide (AM5 Glucuronide); Desmethylnoralfentanil (AM6); Desmethylnoralfentanil Glucuronide (AM6 Glucuronide); Amiodarone; Carboxylamiodarone (M12); Carboxylamiodarone Glucuronide (M19); Amiodarone Glucuronide (M16); 4-Aminobenzoylglycine; 4-Aminobenzoylglycine Glucuronide; Oxidation Product Of M3 M6; Amantadine M6 Glucuronide; L-arabinose; Arbutin; L-arginine; L-asparagine; L-aspartate; atorvastatin-acid; atorvastatin-acyl-glucuronide / G2; atorvastatin-ether-glucuronide -G1; atorvastatin-lactone; atorvastatin-lactone-ether-glucuronide / G3; (Bis-(P-Hydroxyphenyl)-Pyridyl-2-Methane; Bis-(P-Hydroxy-Phenyl)-Pyridyl-2-Methane Glucuronide; BILR 355; BILR M10; BILR M12; BILR M14; BILR M15; BILR M16; BILR M7; Bosentan; Bosentan Glucuronide; Biotin.

Boundary reactions, extracellular space, both ways: Butyrate; butanesulfonate; benzoate; Benzoic Acid Glucuronide; Benzamide; calcium(2+); S-carboxy ibuprofen; S-carboxy ibuprofen glucuronide; Cob(I)alamin; Cob(II)alamin; Carbamazepine; Carbamazepine Glucuronide; Cadmium; CD6168; CD6168 Glucuronide; cellobiose; L-cysteinylglycine; Chloramphenicol; Chloramphenicol 3-Glucuronide; Choline; Cholate; Citrate; Chloride; Celecoxib; Carboxycelecoxib; Carboxycelecoxib Glucuronide; Celecoxib Glucuronide; Clopidogrel Carboxylic Acid; Clopidogrel Acyl-Beta-D-Glucuronide; Carbon dioxide; Co2+; L-Carnitine; cerivastatin-M1; cerivastatin-M23; cytosine; crotonobetaine; Cu2+; cerivastatin-M1-glucuronide; cerivastatin-M23-glucuronide; Cytidine; Deaminated Amiodarone (M5); Deaminated Amiodarone Glucuronide (M14); 2-deoxyadenosine; Diclofenac; Diclofenac Acyl Glucuronide; deoxycholic acid; Deoxycytidine; Di-N-Desethylamiodarone (DDEA); Di-N-Desethylamiodarone Glucuronide Conjugate (DDEA_Glc); Desmethylastemizole; Desmethylastemozole Glucuronide; Gemcitabine; 2,2-Difluorodeoxyuridine; glycochenodeoxycholate; Deoxyguanosine; 5,6-Dihydro-5-fluorouracil; Digoxin; Digoxin 16-Glucuronide; Deoxyinosine; Deleobuvir; Deleobuvir Glucuronide; Dimethylamine; Dimethyl sulfide; Dimethyl sulfoxide; 5-O-Desmethyl Donepezil; 6-O-Desmethyldonepezil; Donepezil Metabolite M11; Donepezil Metabolite M12; Donepezil Metabolite M13; Donepezil Metabolite M14; Donepezil Metabolite M9; Etravarine Dihydroxylated (M4, M5, M6); Etravarine Dihydroxylated Glucuronide; Dihydroxyvoriconazole; Dihydroxyvoriconazole Glucuronide; 2-deoxy-D-ribose; Deoxyuridine; Dextrorphan; Dextrorphan O-Glucuronide; Efavirenz; Efavirenz Glucuronide; Eltrombopag; Eltrombopag Glucuronide (M2); Eltrombopag M3 (Glucuronide Conjugate); Eltrombopag M4 (Glucuronide Conjugate); Estradiol c; 17beta-estradiol 3-glucosiduronic acid; Estriol c; 16-Glucuronide-estriol; Estrone cytosol; estrone 3-glucosiduronic acid; Ethanolamine; ethanesulfonate; Ethanol; Ezetimibe; Ezetimibe Glucuronide; formaldehyde; 5-Fluorocytosine; Fe2+; Fe3+; Ferrichrome; Folate; Formate; D-Fructose; D-Fructuronate; L-Fucose 1-phosphate; Fumarate; fluvastatin; fluvstatin-glucuronide; des-isopropyl-dihydro-fluvastatin-tetranor; des-isopropyl-dihydro-fluvastatin-tetranor-glucuronide; D-Glucose 6-phosphate; D-Galactose; D-Galactarate; D-Galactonate; galactitol; D-Galacturonate; D-Glucosamine; gamma-butyrobetaine; glycocholate; glucuronide-conjugate of 3-methoxy-acetaminophen; D-glucose; D-gluconate; D-glucarate(2-); D-glucuronate; L-glutamine; Galantamine; Galantamine Glucuronide; L-glutamate; Glycine; Glycyl-L-asparagine; Glycyl-L-aspartate; glycine betaine; Glycerol; Glycerol 3-phosphate; glycolate; Gly-Cys; Glycyl-L-glutamine; Glycyl-L-glutamate; Glycylleucine; Glycyl-L-methionine; Glycylphenylalanine; Glycylproline; Glycyl-L-tyrosine; Gemfibrozil; Gemfibrozil 1-O-Beta-Glucuronide; Gemfibrozil M1 (4-Ring Hydroxylated Metabolite); Gemfibrozil M2 (Benzyl Alcohol Metabolite); Gemfibrozil M3 (Benzoic Acid Metabolite); M3 Glucuronide.

Boundary reactions, extracellular space, both ways: M2 Glucuronide; M1 Glucuronide; Guanosine; glucuronide-thiomethyl-acetaminophen conjugate; proton; Hydrogen; Water; Hexadecanoate (n-C16:0); hexanesulfonate; Hg2+; L-histidine; Hesperetin; Hesperetin 3,7-Diglucuronide; Hesperetin 3-O-Glucuronide (Aglycone Of Hesperidin); Hesperetin 3-O-Sulfate; Hesperetin 3-O-Glucuronide 7-Sulfate; Hesperetin 7-O-Glucuronide (Aglycone Of Hesperidin); Hesperetin 7-O-Sulfate; Hesperetin 7-O-Glucuronide 3-Sulfate; Hypoxanthine; ibuprofen-S; ibuprofen acyl glucuronide; L-Idonate; L-isoleucine; Indomethacin; Indomethacin Glucuronide; indole-3-acetate; Indole; Inosine; Indinavir; Indanyl Glucuronide M1; Isethionic acid; Isoniazid; Isosorbide 5-Mononitrate; Isosorbide 5-Mononitrate 2-Beta-D-Glucuronide; potassium; Ketoprofen (2-(3-Benzoylphenyl)Propionic Acid); Ketoprofen Glucuronide; D-lactate; L-lactate; Lactulose; Lactose; L-leucine; Losartan-E3174/ losartan-M6; Losartan; Losartan-N1-glucuronide; Losartan-M4 (glucuronide derivative); Losartan-N2-glucuronide / Losartan-M7; L-lysine; L-malate; Maltose; Maltohexaose; maltotriose; D-Mannose; D-Mannose 6-phosphate; mannotriose (beta-1,4); Midazolam; Midazolam Glucuronide; Midazolam-Glucuronide; methanol; D-Methionine; L-methionine; L-methionyl-L-alanine; L-methionine-R-sulfoxide; L-Methionine Sulfoxide; magnesium; Misonidazole; Misonidazole Glucuronide; Mn2+; D-Mannitol; 3-(n-Morpholino)Propanesulfonic Acid; Menaquinone 7; Menaquinone 8; Morphine; Morphine 3-Glucuronide; Morphine 6-Glucuronide; methanesulfonate; Metronidazole; Metronidazole Beta-D-Glucuronide; Sodium; Nicotinate; Nicotinamide; Ammonium; NMN; Nitrite; Nitrate; Nisoldipine (M5); Nisoldipine (M5) Glucuronide; Norverapamil; Norverapamil Glucuronide; O2; octadecanoate (n-C18:0); O-Desmethylepigalantamine; O-Desmethylepigalantamine Glucuronide; O-Desmethylgalantamine; O-Desmethylgalantamine Glucuronide; Etravarine Monohydroxylated (M1, M2, M3); Etravarine Monohydroxylated Glucuronide (M7); P-Hydroxyphenobarbital; Phenobarbital O-Glucuronide; Ornithine; oxalate(2-); phenylacetate; Lead; p-Cresol; L-phenylalanine; Protoheme; p-hydroxyphenylpropionic acid; 3-(3-Hydroxyphenyl)Propionate Glucuronide; Phenacetin Glucuronide; hydrogenphosphate; Pimelate; (R)-Pantothenate; Propionate; Diphosphate; Phenylpropanoate; L-proline; Probenecid; Probenecid Acyl Beta-D-Glucuronide; Prontosil; Prontosil Glucuronide; Propranolol; Propranolol Glucuronide; Paroxetine Mi; Paroxetine Mii; Paroxetine Mii Glucuronide; Paroxetine Mi Glucuronide; Putrescine; pitavastatin; pitavastatin-glucuronide; pravastatin; pravastatin glucuronide; Pyridoxamine; Pyridoxal; Pyridoxine; R406; Lactam N-Glucuronide Of R406; R529; Glucuronide R529; R788 (Fostamatinib); Regorafenib; regorafenib-N-ß-glucuronide; Repaglinide; Repaglinide Acyl-Beta-D-Glucuronide; D-ribose; Riboflavin; L-Rhamnose; SKF 104557 (N-Despropyl Ropinirole); SKF 104557 Carbamyl Glucuronide; SKF 96990.

Boundary reactions, extracellular space, both ways: SKF 96990 Glucuronide; Hydroxy Ropinirole; SKF 89124 Glucuronide; rosuvastatin; rosuvastatin-glucuronide; Salicin; Sb-611855 (Intermediate Of M3); Sb_Y (Intermediate Of M4); D-glucitol; SCH 488128; SCH 57871; SCH 57871 Glucuronide; selenate; selenite; D-serine; L-serine; Nw 1689 (N-Dealkylated Safinamide); Nw 1689 Acyl Glucuronide; Sulfathiazole; Sulfathiazole Glucuronide; Siroheme; simvastatin-acyl-glucuronide; 2-Sulfamoylacetylphenol; 2-Sulfamoylacetylphenol Glucuronide; simvastatin dihydroxy acid form; SN-38; SN38 glucuronide; sulfate; Spermidine; Sulfinpyrazone; Sulfinpyrazone Glucuronide; Sulfinpyrazone Sulfone; Sulfinpyrazone Sulfone Glucuronide; Sitagliptin; Sitagliptin M3 (Ether Glucuronide Conjugate Of A Hydroxylated Derivative); Sitagliptin M4 (N-Carbomyl Glucuronide Conjugate); Stachyose; Succinate; Sucrose; sulfoacetate; D-Tagaturonate; N-(2-Methyl-3-Chlorophenyl)-Anthranilic Acid; Taurine; taurocholate; taurochenodeoxycholate; Taurodeoxycholic acid; Troglitazone; Troglitazone Glucuronide; 5,6,7,8-Tetrahydrofolate; Thiamin; L-threonine; thiomethyl-sulphoxide-conjugate-acetaminophen; Thymidine; Tolfenamic Acid; Tolfenamic Acid 1A; Tolfenamic Acid 1B; Tolfenamic Acid 1X; Tolfenamic Acid 2; Tolfenamic Acid 2A; Tolfenamic Acid 3; Tolfenamic Acid 4; N-(2-Hydroxymethyl-3-Chlorophenyl)-Anthranilic Acid; N-(2-Hydroxymethyl-3-Chloro-4-Hydroxyphenyl)-Anthranilic Acid; N-(2-Formyl-3-Chlorophenyl) Anthranilic Acid; N-(2-Methyl-3- Chloro-4-Hydroxyphenyl)-Anthranilic Acid; Tolfenamic Acid M4A; N-(2-Methyl-3-Chloro-5-Hydroxyphenyl)-Anthranilic Acid; Tolfenamic Acid M5A; Tolfenamic Acid M5B; N-(2-Carboxy-3-Chlorophenyl)-Anthranilic Acid; N-(2-Methyl-3-Chloro-4-Metoxyphenyl)-Anthranilic Acid; Telmisartan; Telmisartan Glucuronide; trimethylamine; thiomethyl-conjugate-acetaminophen; Trimethylamine N-oxide; Tolcapone; Tolcapone N-Acetyl Amino Metabolite; Tolcapone N-Acetyl Amino Glucuronide; Tolcapone Amine Derivative; Tolcapone Amine Glucuronide; Tolcapone 3-Beta-D-Glucuronide; Tempol 1-O-Glucuronide And 4-O-Glucoside; Tempol 4-O-Glucoside; Tempol 4-O-Glucuronide; Tempol Hydroxylamine; Trehalose; L-tryptophan; thiomethyl-sulphoxide-acetaminophen-glucuronide; thiosulfate(2-); tetradecanoate (n-C14:0); L-tyrosine; uracil; Uridine; L-valine; Xanthine; xanthosine; aldehydo-D-xylose; Zinc.

Genes: ERKG_RS21680, ERKG_RS03845, WP_000290818.1, ERKG_RS08355, ERKG_RS01635, WP_001298010.1, ERKG_RS05895, ERKG_RS04470, ERKG_RS11425, ERKG_RS14165, ERKG_RS14435, WP_000918851.1, ERKG_RS05885, ERKG_RS14245, ERKG_RS02220, WP_001304419.1, ERKG_RS21010, ERKG_RS05880, WP_000059111.1, ERKG_RS03365, ERKG_RS23960, ERKG_RS15940, WP_001281253.1, ERKG_RS18685, ERKG_RS21690, ERKG_RS20210, ERKG_RS03840, ERKG_RS21285, ERKG_RS23240, ERKG_RS05875, ERKG_RS07705, ERKG_RS17975, ERKG_RS06570, ERKG_RS12110, ERKG_RS10635, ERKG_RS19060, ERKG_RS15145, ERKG_RS07940, ERKG_RS09445, ERKG_RS11575, ERKG_RS01205, ERKG_RS01195, ERKG_RS07975, WP_000004421.1, ERKG_RS16490, ERKG_RS02975, ERKG_RS09720, ERKG_RS07920, ERKG_RS11350, ERKG_RS07710, ERKG_RS07895, ERKG_RS07930, ERKG_RS07890, ERKG_RS07925, ERKG_RS18675, ERKG_RS07830, ERKG_RS07850, ERKG_RS13115, ERKG_RS08740, ERKG_RS09430, ERKG_RS06575, ERKG_RS07885, ERKG_RS18670, ERKG_RS07815, ERKG_RS07825, ERKG_RS07835, ERKG_RS07820, ERKG_RS06220, ERKG_RS14965, ERKG_RS18680, ERKG_RS07810, ERKG_RS20205, ERKG_RS07915, ERKG_RS15140, ERKG_RS14430, ERKG_RS07860, ERKG_RS04405, ERKG_RS14960, ERKG_RS07840, ERKG_RS07870, ERKG_RS07865, ERKG_RS17925, ERKG_RS23065, ERKG_RS06215, ERKG_RS14865, ERKG_RS09440, ERKG_RS07855, ERKG_RS07805, ERKG_RS23910, ERKG_RS11445, ERKG_RS11590, ERKG_RS01200, ERKG_RS07905, ERKG_RS07875, ERKG_RS07900, ERKG_RS07880, ERKG_RS07520, ERKG_RS18690, ERKG_RS10645, ERKG_RS07845, ERKG_RS02740, ERKG_RS01215, ERKG_RS14885, WP_001031057.1, WP_000239730.1, ERKG_RS05870, ERKG_RS11580, ERKG_RS15495, ERKG_RS14385, ERKG_RS07935, ERKG_RS01210, ERKG_RS14440, WP_000437380.1

Subsystem: Exchange/demand reaction